One subsystem of Mada85 (Talon-Jost/SynCom), a genome-scale metabolic model of an organism or community that the file does not name: 4 reactions and 6 genes.

reaction | equation | compartment | EC | gene rule | PMID
L-Tryptophan:2-oxoglutarate aminotransferase | 2-Oxoglutarate + L-Tryptophan ⇌ L-Glutamate + Indolepyruvate | cytosol | 2.6.1.1, 2.6.1.57, 2.6.1.27 | gnl_DSMZ_unitig_0_quiver_consensus_539449_538238 | -
5-Hydroxy-L-tryptophan:2-oxoglutarate aminotransferase | 2-Oxoglutarate + 5-Hydroxy-L-tryptophan ⇌ L-Glutamate + 5-Hydroxyindolepyruvate | cytosol | 2.6.1.1, 2.6.1.57, 2.6.1.27 | gnl_DSMZ_unitig_0_quiver_consensus_539449_538238 | -
4-hydroxybenzaldehyde:NAD+ oxidoreductase | H2O + NAD + p-Hydroxybenzaldehyde ⇌ 2 H+ + NADH + 4-Hydroxybenzoate | cytosol | 1.2.1.28 | gnl_DSMZ_unitig_0_quiver_consensus_1029169_1030584 or gnl_DSMZ_unitig_0_quiver_consensus_1041506_1042924 or gnl_DSMZ_unitig_0_quiver_consensus_2522823_2521333 or gnl_DSMZ_unitig_0_quiver_consensus_2972428_2973930 or gnl_DSMZ_unitig_0_quiver_consensus_3159363_3157924 | -
3-hydroxybenzaldehyde:NAD+ oxidoreductase | H2O + NAD + 3-Hydroxybenzaldehyde ⇌ 2 H+ + NADH + 3-Hydroxybenzoate | cytosol | 1.2.1.28 | gnl_DSMZ_unitig_0_quiver_consensus_1029169_1030584 or gnl_DSMZ_unitig_0_quiver_consensus_1041506_1042924 or gnl_DSMZ_unitig_0_quiver_consensus_2522823_2521333 or gnl_DSMZ_unitig_0_quiver_consensus_2972428_2973930 or gnl_DSMZ_unitig_0_quiver_consensus_3159363_3157924 | -

Subsystem: 4-hydroxybenzoate biosynthesis I (eukaryotes)